One subsystem of Escherichia coli str. K-12 substr. MG1655 merged with RP_model_1_1 (brsynth/rptools), a genome-scale metabolic model of Escherichia coli K-12: 4 reactions and 4 genes.
The model file names no subsystems; reactions are grouped by the subsystem or pathway that their identifiers have in BiGG, VMH, KEGG or MetaCyc, so a group may be only a fragment of its pathway.

- 7,8-diaminononanoate + S-adenosyl-4-methylthio-2-oxobutanoate ⇌ 8-amino-7-oxononanoate + S-adenosyl-L-methionine in the cytoplasm. R18C19F4 (EC 2.6.1.62), encoded by BIOA_ECOLI.
- 8-amino-7-oxononanoate + CoA + CO2 ⇌ H(+) + L-alanine + pimeloyl-CoA in the cytoplasm. R736E5B86 (EC 2.3.1.47), encoded by BIOF_ECOLI.
- H(+) + biotinate sulfoxide + NADPH → H2O + biotin + NADP(+) in the cytoplasm. R8AB39667 (EC 1.-.-.-), encoded by BISC_ECOLI.
- 7,8-diaminononanoate + CO2 + ATP → 3 H(+) + dethiobiotin + ADP + phosphate in the cytoplasm. REE0758A9 (EC 6.3.3.3), encoded by BIOD1_ECOLI.

Subsystem: kegg:Biotin metabolism